One subsystem of Lactobacillus brevis strain BSO 310 (Tjmoutinho/Lactobacillus), a genome-scale metabolic model of Levilactobacillus brevis: 3 reactions.
The model file names no subsystems; reactions are grouped by the subsystem or pathway that their identifiers have in BiGG, VMH, KEGG or MetaCyc, so a group may be only a fragment of its pathway.

reaction | equation | compartment | EC | gene rule | PMID
rxn03012 | L-2-Amino-6-oxopimelate => H2O + H+ + tetrahydrodipicolinate | cytosol | 3.5.99.- | - | -
UDP-N-acetylmuramoyl-L-alanyl-D-glutamate:(L)-meso-2,6-diaminoheptanedioate gamma-ligase (ADP-forming) | ATP + meso-2,6-Diaminopimelate + UDP-N-acetylmuramoyl-L-alanyl-D-glutamate => ADP + Phosphate + H+ + UDP-N-acetylmuramoyl-L-alanyl-D-gamma-glutamyl-meso-2-6-diaminopimelate | cytosol | 6.3.2.13 | - | -
UDP-N-acetylmuramoyl-L-alanyl-D-glutamyl-meso-2,6-diaminoheptanedioate:D-alanyl-D-alanine ligase(ADP-forming) | ATP + Ala-Ala + UDP-N-acetylmuramoyl-L-alanyl-D-gamma-glutamyl-meso-2-6-diaminopimelate => ADP + Phosphate + H+ + UDP-N-acetylmuramoyl-L-alanyl-D-glutamyl-6-carboxy-L-lysyl-D-alanyl- D-alanine | cytosol | 6.3.2.10, 6.3.2.15 | - | -

Subsystem: Lysine biosynthesis